One subsystem of Path2Models BMID000000142781, a genome-scale metabolic model of Pseudanabaena sp. PCC 7367: 14 reactions and 9 genes.
The model assigns no subsystems; reactions are grouped by the KEGG pathway of their KEGG reaction, so a group may be only a fragment of its pathway. Arrows are two-way because the pipeline did not curate directions.

reaction | equation | compartment | EC | gene rule | PMID
Biotinyl-5'-AMP:apo-[carboxylase] ligase (AMP-forming) | H(+) + AMP + Holo-[carboxylase] ⇌ biotinyl-5'-AMP + Apo-[carboxylase] | intracellular | 6.3.4.10, 6.3.4.11, 6.3.4.15, 6.3.4.9 | Pse7367_0005 | -
biotin:CoA ligase (AMP-forming) | H(+) + ATP + biotin ⇌ diphosphate(3-) + biotinyl-5'-AMP | intracellular | 6.2.1.11, 6.3.4.10, 6.3.4.11, 6.3.4.15, 6.3.4.9 | Pse7367_0005 | -
dethiobiotin:sulfur sulfurtransferase | 2 H(+) + dethiobiotin(1-) + 2 S-adenosyl-L-methionine + 2 e(-) + a sulfur acceptor ⇌ biotin + 2 5'-deoxyadenosine + 2 L-methionine zwitterion | intracellular | 2.8.1.6 | Pse7367_1779 | -
7,8-Diaminononanoate:carbon-dioxide cyclo-ligase | 3 H(+) + dethiobiotin(1-) + ADP + phosphate ⇌ 7,8-diaminononanoate cation + CO(2) + ATP | intracellular | 6.3.3.3 | Pse7367_3492 | -
6-Carboxyhexanoyl-CoA:L-alanine C-carboxyhexanoyltransferase (decarboxylating) | H(+) + L-alanine zwitterion + pimeloyl-CoA(5-) ⇌ 8-amino-7-oxononanoic acid zwitterion + CoA + CO(2) | intracellular | 2.3.1.47 | Pse7367_0453 | -
RXN-11484.c | 8-amino-7-oxononanoic acid zwitterion + CO(2) + holo-[acyl-carrier protein] ⇌ Pimelyl-[acyl-carrier protein] + L-alanine zwitterion | intracellular | 2.3.1.47 | Pse7367_0453 | -
glutaryl-[acp]-methyl-ester:malonyl-[acyl-carrier protein] C-acyltransferase (decarboxylating) | CO(2) + holo-[acyl-carrier protein] + 3-Ketopimeloyl-[acp] methyl ester ⇌ carboxyacetyl-[acyl-carrier protein] + Glutaryl-[acp] methyl ester | intracellular | 2.3.1.179, 2.3.1.41 | Pse7367_0272 or Pse7367_0765 | -
glutaryl-[acp]-methyl-ester:NADP+ oxidoreductase | H(+) + NADPH + Enoylglutaryl-[acp] methyl ester ⇌ NADP(+) + Glutaryl-[acp] methyl ester | intracellular | 1.3.1.10 | Pse7367_2641 | -
3-hydroxyglutaryl-[acp]-methyl-ester:NADP+ oxidoreductase | H(+) + NADPH + 3-Ketoglutaryl-[acp] methyl ester ⇌ NADP(+) + 3-Hydroxyglutaryl-[acp] methyl ester | intracellular | 1.1.1.100 | Pse7367_0369 | -
3-hydroxyglutaryl-[acp]-methyl-ester hydro-lyase | H2O + Enoylglutaryl-[acp] methyl ester ⇌ 3-Hydroxyglutaryl-[acp] methyl ester | intracellular | 4.2.1.59 | Pse7367_2322 | -
3-hydroxypimeloyl-[acp]-methyl-ester:NADP+ oxidoreductase | H(+) + NADPH + 3-Ketopimeloyl-[acp] methyl ester ⇌ NADP(+) + 3-Hydroxypimeloyl-[acp] methyl ester | intracellular | 1.1.1.100 | Pse7367_0369 | -
3-hydroxypimeloyl-[acp]-methyl-ester hydro-lyase | H2O + Enoylpimeloyl-[acp] methyl ester ⇌ 3-Hydroxypimeloyl-[acp] methyl ester | intracellular | 4.2.1.59 | Pse7367_2322 | -
pimelyl-[acyl-carrier protein]-methyl-ester:NADP+ oxidoreductase | H(+) + NADPH + Enoylpimeloyl-[acp] methyl ester ⇌ Pimelyl-[acyl-carrier protein] methyl ester + NADP(+) | intracellular | 1.3.1.10 | Pse7367_2641 | -
malonyl-[acyl-carrier protein]-methyl-ester:malonyl-[acyl-carrier protein] C-acyltransferase | CO(2) + holo-[acyl-carrier protein] + 3-Ketoglutaryl-[acp] methyl ester ⇌ carboxyacetyl-[acyl-carrier protein] + Malonyl-[acp] methyl ester | intracellular | 2.3.1.179, 2.3.1.41 | Pse7367_0272 or Pse7367_0765 | -

Subsystem: Biotin metabolism